Cardiolipin Biosynthesis CL(11:0/i-15:0/20:0/22:0) (PW264170)

Organism: Mus musculus
Category: Metabolic
Propagated by homology from PW189673

Reactions among these elements
1. Dihydroxyacetone phosphate + NADH => Glycerol 3-phosphate + NAD; catalyst: Glycerol-3-phosphate dehydrogenase [NAD(+)], cytoplasmic (Gpd1)

Proteins
Glycerol-3-phosphate dehydrogenase [NAD(+)], cytoplasmic (Gpd1, P13707); Glycerol-3-phosphate dehydrogenase [NAD(+)], cytoplasmic (Gpd1, Q5DTS5); 1-Acyl-sn-glycerol-3-phosphate acyltransferase epsilon (Agpat5, Q9D1E8); 1-acyl-sn-glycerol-3-phosphate acyltransferase epsilon (Agpat5, Q8CGN6); Phosphatidate cytidylyltransferase 2 (Cds2, Q99L43); Phosphatidate cytidylyltransferase 2 (Cds2, Q6NSU1); CDP-diacylglycerol--glycerol-3-phosphate 3-phosphatidyltransferase, mitochondrial (Pgs1, Q8BHF7); CDP-diacylglycerol--glycerol-3-phosphate 3-phosphatidyltransferase, mitochondrial (Pgs1, Q8R4R7); Phosphatidylglycerophosphatase and protein-tyrosine phosphatase 1 (Ptpmt1, Q66GT5); Phosphatidylglycerophosphatase and protein-tyrosine phosphatase 1 (Ptpmt1, Q9D622); Glycerol-3-phosphate acyltransferase; Cardiolipin synthase

Genes in the diagram
Gpam, Crls1

Metabolites
CDP-DG(20:0/22:0); Coenzyme A; Cytidine monophosphate; Cytidine triphosphate; Dihydroxyacetone phosphate; Glycerol 3-phosphate; Hydrogen Ion; Isopentadecanoyl-CoA; NAD; NADH; PG(16:0/16:0); Phosphate; Pyrophosphate; Undecanoyl-CoA; Water

Summary
Cardiolipin (CL) is an important component of the inner mitochondrial membrane where it constitutes about 20% of the total lipid composition. It is essential for the optimal function of numerous enzymes that are involved in mitochondrial energy metabolism (Wikipedia). Cardiolipin biosynthesis occurs mainly in the mitochondria, but there also exists an alternative synthesis route for CDP-diacylglycerol that takes place in the endoplasmic reticulum. This second route may supplement this pathway. All membrane-localized enzymes are coloured dark green in the image. First, dihydroxyacetone phosphate (or glycerone phosphate) from glycolysis is used by the cytosolic enzyme glycerol-3-phosphate dehydrogenase [NAD(+)] to synthesize sn-glycerol 3-phosphate. Second, the mitochondrial outer membrane enzyme glycerol-3-phosphate acyltransferase esterifies an acyl-group to the sn-1 position of sn-glycerol 3-phosphate to form 1-acyl-sn-glycerol 3-phosphate (lysophosphatidic acid or LPA). Third, the enzyme 1-acyl-sn-glycerol-3-phosphate acyltransferase converts LPA into phosphatidic acid (PA or 1,2-diacyl-sn-glycerol 3-phosphate) by esterifying an acyl-group to the sn-2 position of the glycerol backbone. PA is then transferred to the inner mitochondrial membrane to continue cardiolipin synthesis. Fourth, magnesium-dependent phosphatidate cytidylyltransferase catalyzes the conversion of PA into CDP-diacylglycerol. Fifth, CDP-diacylglycerol--glycerol-3-phosphate 3-phosphatidyltransferase synthesizes phosphatidylglycerophosphate (PGP). Sixth, phosphatidylglycerophosphatase and protein-tyrosine phosphatase dephosphorylates PGP to form phosphatidylglycerol (PG). Last, cardiolipin synthase catalyzes the synthesis of cardiolipin by transferring a phosphatidyl group from a second CDP-diacylglycerol to PG. It requires a divalent metal cation cofactor.